One subsystem of Path2Models BMID000000140903, a genome-scale metabolic model of Desulfotomaculum ruminis (strain ATCC 23193 / DSM 2154 / NCIB 8452 / DL): 36 reactions and 44 genes.
The model assigns no subsystems; reactions are grouped by the KEGG pathway of their KEGG reaction, so a group may be only a fragment of its pathway. Arrows are two-way because the pipeline did not curate directions.

1. GDP-mannose 4,6-hydro-lyase (GDP-4-dehydro-6-deoxy-D-mannose-forming), EC 4.2.1.47
   H2O + GDP-4-dehydro-6-deoxy-alpha-D-mannose(2-) <-> GDP-alpha-D-mannose  (intracellular)
   Genes: Desru_3676 or MetaCyc_GCNL_3936_MONOMER
   KEGG R00888

2. GTP:alpha-D-mannose-1-phosphate guanylyltransferase, EC 2.7.7.13
   H(+) + GTP + alpha-D-mannose 1-phosphate(2-) <-> diphosphate(3-) + GDP-alpha-D-mannose  (intracellular)
   Genes: Desru_1333 or Desru_2523 or Desru_3674 or MetaCyc_GCNL_2762_MONOMER or MetaCyc_GCNL_3934_MONOMER
   KEGG R00885

3. GDP:D-mannose-1-phosphate guanylyltransferase, EC 2.7.7.22
   H(+) + GDP-alpha-D-mannose + phosphate <-> H(+) + GDP(2-) + alpha-D-mannose 1-phosphate(2-)  (intracellular)
   Genes: Desru_1333 or Desru_2523 or Desru_3674
   KEGG R00883

4. D-mannose 6-phosphate 1,6-phosphomutase, EC 5.4.2.8
   alpha-D-mannose 1-phosphate(2-) <-> D-mannopyranose 6-phosphate(2-)  (intracellular)
   Genes: Desru_1333 or Desru_3672
   KEGG R01818

5. ATP:D-mannose 6-phosphotransferase, EC 2.7.1.1, 2.7.1.7
   H(+) + D-mannopyranose 6-phosphate(2-) + ADP <-> D-mannopyranose + ATP  (intracellular)
   Genes: Desru_0609 or MetaCyc_GCNL_812_MONOMER
   KEGG R01326

6. Protein-N(pai)-phosphohistidine:sugar N(pai)-phosphotransferase, EC 2.7.1.69
   2 H(+) + D-mannopyranose 6-phosphate(2-) + Protein histidine <-> D-mannopyranose + Protein N(pi)-phospho-L-histidine  (intracellular)
   Genes: Desru_0609
   KEGG R02630

7. D-mannose-6-phosphate aldose-ketose-isomerase, EC 5.3.1.8
   beta-D-fructofuranose 6-phosphate(2-) <-> D-mannopyranose 6-phosphate(2-)  (intracellular)
   KEGG R00772, R01819

8. UTP:alpha-D-glucose-1-phosphate uridylyltransferase, EC 2.7.7.9
   H(+) + diphosphate(3-) + UDP-D-glucose(2-) <-> H(+) + UTP (3-) + alpha-D-glucose 1-phosphate(2-)  (intracellular)
   Genes: Desru_3647 or MetaCyc_GCNL_3907_MONOMER
   KEGG R00289

9. CTP:alpha-D-glucose-1-phosphate cytidylyltransferase, EC 2.7.7.33
   H(+) + diphosphate(3-) + CDP-D-glucose(2-) <-> H(+) + CTP(3-) + alpha-D-glucose 1-phosphate(2-)  (intracellular)
   Genes: Desru_1967 or MetaCyc_GCNL_2198_MONOMER
   KEGG R00956

10. CTP:pseudaminate cytidylyltransferase, EC 2.7.7.81, 2.7.7.-
   H(+) + diphosphate(3-) + CMP-pseudaminate <-> pseudaminate + CTP(3-)  (intracellular)
   KEGG R09843

11. phosphoenolpyruvate:2,4-bis(acetylamino)-2,4,6-trideoxy-beta-L-altropyranose transferase (phosphate-hydrolysing, 2,7-acetylamino-transfering, 2-carboxy-2-oxoethyl-forming), EC 2.5.1.97
   H2O + 2,4-diacetamido-2,4,6-trideoxy-beta-L-altrose + phosphoenolpyruvate <-> pseudaminate + phosphate  (intracellular)
   Genes: MetaCyc_GCNL_1445_MONOMER
   KEGG R09841

12. ATP:alpha-D-glucose-1-phosphate adenylyltransferase, EC 2.7.7.27
   H(+) + ATP + alpha-D-glucose 1-phosphate(2-) <-> diphosphate(3-) + ADP-D-glucose  (intracellular)
   Genes: Desru_2586 or Desru_2587 or MetaCyc_GCNL_2826_MONOMER or MetaCyc_GCNL_2825_MONOMER
   KEGG R00948

13. UTP:N-acetyl-alpha-D-glucosamine-1-phosphate uridylyltransferase, EC 2.7.7.23
   H(+) + diphosphate(3-) + UDP-N-acetyl-alpha-D-glucosamine(2-) <-> H(+) + UTP (3-) + N-acetyl-alpha-D-glucosamine 1-phosphate(2-)  (intracellular)
   Genes: Desru_0168 or MetaCyc_GCNL_357_MONOMER
   KEGG R00416

14. Acetyl-CoA:D-glucosamine-1-phosphate N-acetyltransferase, EC 2.3.1.157
   H(+) + CoA + N-acetyl-alpha-D-glucosamine 1-phosphate(2-) <-> acetyl-CoA(4-) + alpha-D-glucosamine 1-phosphate(1-)  (intracellular)
   Genes: Desru_0168
   KEGG R05332

15. acetyl-CoA:UDP-4-amino-4,6-dideoxy-N-acetyl-beta-L-altrosamine 4-N-acetyltransferase, EC 2.3.1.202
   H(+) + CoA + UDP-2,4-diacetamido-2,4,6-trideoxy-beta-L-altrose <-> acetyl-CoA(4-) + UDP-4-amino-4,6-dideoxy-N-acetyl-beta-L-altrosamine  (intracellular)
   KEGG R09842

16. UDP-4-amino-4,6-dideoxy-N-acetyl-beta-L-altrosamine:2-oxoglutarate aminotransferase, EC 2.6.1.92
   2-oxoglutarate + UDP-4-amino-4,6-dideoxy-N-acetyl-beta-L-altrosamine <-> UDP-2-acetamido-2,6-dideoxy-beta-L-arabino-hex-4-ulose + L-glutamate  (intracellular)
   KEGG R09825

17. UDP-N-acetylglucosamine hydro-lyase (inverting; UDP-2-acetamido-2,6-dideoxy-beta-L-arabino-hexos-4-ulose-forming), EC 4.2.1.115
   UDP-N-acetyl-alpha-D-glucosamine(2-) <-> UDP-2-acetamido-2,6-dideoxy-beta-L-arabino-hex-4-ulose + H2O  (intracellular)
   Genes: Desru_1217 or MetaCyc_GCNL_1438_MONOMER
   KEGG R09697

18. L-glutamine:D-fructose-6-phosphate isomerase (deaminating), EC 2.6.1.16
   L-glutamine zwitterion + beta-D-fructofuranose 6-phosphate(2-) <-> 2-ammonio-2-deoxy-D-glucopyranose 6-phosphate(1-) + L-glutamate  (intracellular)
   Genes: Desru_0370 or Desru_2557
   KEGG R00768

19. D-Glucosamine 1-phosphate 1,6-phosphomutase, EC 5.4.2.10, 5.4.2.2
   alpha-D-glucosamine 1-phosphate(1-) <-> 2-ammonio-2-deoxy-D-glucopyranose 6-phosphate(1-)  (intracellular)
   Genes: Desru_0369 or MetaCyc_GCNL_569_MONOMER
   KEGG R02060

20. D-glucosamine-6-phosphate aminohydrolase (ketol isomerizing), EC 3.5.99.6
   H2O + 2-ammonio-2-deoxy-D-glucopyranose 6-phosphate(1-) <-> NH4(+) + beta-D-fructofuranose 6-phosphate(2-)  (intracellular)
   Genes: Desru_2557 or Desru_0370
   KEGG R00765

21. alpha-D-Glucose 6-phosphate ketol-isomerase, EC 5.3.1.9
   beta-D-fructofuranose 6-phosphate(2-) <-> alpha-D-glucose 6-phosphate(2-)  (intracellular)
   Genes: Desru_0728
   KEGG R02740

22. ATP:alpha-D-glucose 6-phosphotransferase, EC 2.7.1.1, 2.7.1.2
   H(+) + alpha-D-glucose 6-phosphate(2-) + ADP <-> ATP + alpha-D-glucose  (intracellular)
   Genes: Desru_0609 or MetaCyc_GCNL_812_MONOMER
   KEGG R01786

23. Polyphosphate:D-glucose 6-phosphotransferase, EC 2.7.1.63
   an oligophosphate + alpha-D-glucose <-> an oligophosphate + alpha-D-glucose 6-phosphate(2-)  (intracellular)
   Genes: Desru_0609
   KEGG R02189

24. alpha-D-Glucose 1-phosphate 1,6-phosphomutase, EC 5.4.2.10, 5.4.2.2, 5.4.2.5, 5.4.2.6, 5.4.2.8
   alpha-D-glucose 6-phosphate(2-) <-> alpha-D-glucose 1-phosphate(2-)  (intracellular)
   Genes: MetaCyc_GCNL_3904_MONOMER
   KEGG R00959

25. ATP:D-fructose 6-phosphotransferase, EC 2.7.1.1, 2.7.1.4
   H(+) + ADP + beta-D-fructofuranose 6-phosphate(2-) <-> beta-D-fructofuranose + ATP  (intracellular)
   Genes: Desru_0609 or Desru_3131
   KEGG R00760, R00867

26. ATP:D-glucosamine 6-phosphotransferase, EC 2.7.1.1, 2.7.1.59, 2.7.1.8
   H(+) + 2-ammonio-2-deoxy-D-glucopyranose 6-phosphate(1-) + ADP <-> ATP + 2-ammonio-2-deoxy-D-glucopyranose  (intracellular)
   Genes: Desru_0609
   KEGG R01961

27. UDP-glucose 4-epimerase, EC 5.1.3.2
   UDP-D-glucose(2-) <-> UDP-alpha-D-galactose  (intracellular)
   Genes: Desru_3646
   KEGG R00291

28. UDP-N-acetyl-D-glucosamine 2-epimerase, EC 3.2.1.-, 3.2.1.183, 5.1.3.14
   H2O + UDP-N-acetyl-alpha-D-glucosamine(2-) <-> H(+) + UDP + N-acetyl-alpha-D-mannosamine  (intracellular)
   Genes: Desru_3697 or MetaCyc_GCNL_3957_MONOMER
   KEGG R00414

29. phosphoenolpyruvate:N-acetyl-D-mannosamine C-(1-carboxyvinyl)transferase (phosphate-hydrolysing, 2-carboxy-2-oxoethyl-forming), EC 2.5.1.56, 4.1.3.19
   H2O + N-acetyl-alpha-D-mannosamine + phosphoenolpyruvate <-> N-acetylneuraminate + phosphate  (intracellular)
   Genes: Desru_1224
   KEGG R01804

30. UDP-N-acetyl-D-glucosamine 2-epimerase, EC 5.1.3.14
   UDP-N-acetyl-alpha-D-glucosamine(2-) <-> UDP-N-acetyl-alpha-D-mannosamine  (intracellular)
   Genes: Desru_3697 or MetaCyc_GCNL_3957_MONOMER
   KEGG R00420

31. Phosphoenolpyruvate:UDP-N-acetyl-D-glucosamine 1-carboxyvinyl-transferase, EC 2.5.1.7
   UDP-N-acetyl-alpha-D-glucosamine(2-) + phosphoenolpyruvate <-> UDP-N-acetyl-3-O-(1-carboxylatovinyl)-alpha-D-glucosamine + phosphate  (intracellular)
   Genes: Desru_3344 or Desru_3686 or Desru_3868 or MetaCyc_GCNL_3593_MONOMER or MetaCyc_GCNL_3946_MONOMER or MetaCyc_GCNL_4128_MONOMER
   KEGG R00660

32. UDP-N-acetylmuramate:NADP+ oxidoreductase, EC 1.1.1.158
   H(+) + NADH(2-) + UDP-N-acetyl-3-O-(1-carboxylatovinyl)-alpha-D-glucosamine <-> UDP-N-acetyl-alpha-D-muramate + NAD(+)  (intracellular)
   Genes: Desru_3345
   KEGG R03191

33. UDP-N-acetylmuramate:NADP+ oxidoreductase, EC 1.1.1.158
   H(+) + UDP-N-acetyl-3-O-(1-carboxylatovinyl)-alpha-D-glucosamine + NADPH <-> NADP(+) + UDP-N-acetyl-alpha-D-muramate  (intracellular)
   Genes: Desru_3345 or MetaCyc_GCNL_3594_MONOMER
   KEGG R03192

34. CDPglucose 4,6-hydro-lyase, EC 4.2.1.45
   CDP-4-dehydro-6-deoxy-D-glucose(2-) + H2O <-> CDP-D-glucose(2-)  (intracellular)
   Genes: Desru_1968
   KEGG R02426

35. UDP-2,4-bis(acetamido)-2,4,6-trideoxy-beta-L-altropyranose hydrolase, EC 3.6.1.57
   H2O + UDP-2,4-diacetamido-2,4,6-trideoxy-beta-L-altrose <-> H(+) + UDP + 2,4-diacetamido-2,4,6-trideoxy-beta-L-altrose  (intracellular)
   Genes: Desru_1220
   KEGG R09834

36. phosphoenolpyruvate:N-acetyl-D-mannosamine-6-phosphate C-(1-carboxyvinyl)transferase (phosphate-hydrolysing, 2-carboxy-2-oxoethyl-forming), EC 2.5.1.56, 2.5.1.57
   N-acetyl-D-mannosamine-6-phosphate + H2O + phosphoenolpyruvate <-> N-acetylneuraminate-9-phosphate + phosphate  (intracellular)
   Genes: Desru_1224
   KEGG R04435

Genes: Desru_0728, Desru_0609, MetaCyc_GCNL_812_MONOMER, Desru_3647, MetaCyc_GCNL_3907_MONOMER, Desru_3131, Desru_1333, Desru_3672, Desru_3676, MetaCyc_GCNL_3936_MONOMER, Desru_2523, Desru_3674, MetaCyc_GCNL_2762_MONOMER, MetaCyc_GCNL_3934_MONOMER, Desru_3646, Desru_0370, Desru_2557, Desru_1967, MetaCyc_GCNL_2198_MONOMER, Desru_2586, Desru_2587, MetaCyc_GCNL_2826_MONOMER, MetaCyc_GCNL_2825_MONOMER, Desru_0168, MetaCyc_GCNL_357_MONOMER, Desru_3697, MetaCyc_GCNL_3957_MONOMER, Desru_0369, MetaCyc_GCNL_569_MONOMER, Desru_3344, Desru_3686, Desru_3868, MetaCyc_GCNL_3593_MONOMER, MetaCyc_GCNL_3946_MONOMER, MetaCyc_GCNL_4128_MONOMER, Desru_3345, MetaCyc_GCNL_3594_MONOMER, Desru_1224, Desru_1968, Desru_1217, MetaCyc_GCNL_1438_MONOMER, Desru_1220, MetaCyc_GCNL_1445_MONOMER, MetaCyc_GCNL_3904_MONOMER

Subsystem: Amino sugar and nucleotide sugar metabolism